# Metabolic pathways - Nocardia otitidiscaviarum (part 9 of 9)
KEGG pathway nod01100
Organism: Nocardia otitidiscaviarum (Prokaryotes > Bacteria > Actinomycetota > Nocardia)
The steps and any description are KEGG's general ones. This genome's genes are matched to them by orthology.

Further reactions:
  Glutathione disulfide <=> Glutathione. Hydrogen peroxide + 2 Glutathione <=> Glutathione disulfide + 2 H2O (R00274, EC 1.11.1.9). Catalysed by glutathione peroxidase: FOH10_29900.
  L-Fuculose 1-phosphate <=> Glycerone phosphate. L-Fuculose 1-phosphate <=> Glycerone phosphate + (S)-Lactaldehyde (R02262, EC 4.1.2.17). Catalysed by L-fuculose-phosphate aldolase: FOH10_21800.
  Nitroalkane <=> Nitrite. Ethylnitronate + Oxygen + Reduced FMN <=> Acetaldehyde + Nitrite + FMN + H2O (R00025, EC 1.13.12.16). Catalysed by nitronate monooxygenase: FOH10_27180.
  Peptide <=> L-Proline. Peptide + H2O <=> L-Proline + Peptide (R00135, EC 3.4.11.5). Catalysed by proline iminopeptidase: pip (FOH10_07035), pip (FOH10_20515).
  (R)-Malate <=> Pyruvate. (R)-Malate + NAD+ <=> Pyruvate + CO2 + NADH + H+ (R00215, EC 1.1.1.83). Catalysed by tartrate dehydrogenase/decarboxylase / D-malate dehydrogenase: FOH10_10410, FOH10_12870.
  4-Hydroxy-2-oxoglutarate <=> Glyoxylate. 4-Hydroxy-2-oxoglutarate <=> Pyruvate + Glyoxylate (R00470, EC 4.1.3.42). Catalysed by 2-dehydro-3-deoxyphosphogluconate aldolase / (4S)-4-hydroxy-2-oxoglutarate aldolase: FOH10_09490.
  L-Asparagine <=> L-Aspartate. L-Asparagine + H2O <=> L-Aspartate + Ammonia (R00485, EC 3.5.1.1). Catalysed by L-asparaginase: FOH10_15430.
  Nitrile <=> Ammonia. Nitrile + 2 H2O <=> Carboxylate + Ammonia (R00540, EC 3.5.5.1). Catalysed by nitrilase: FOH10_26435, FOH10_26450.
  L-Asparagine <=> L-Aspartate. ATP + L-Aspartate + L-Glutamine + H2O <=> AMP + Diphosphate + L-Asparagine + L-Glutamate (R00578, EC 6.3.5.4). Catalysed by asparagine synthase (glutamine-hydrolysing): FOH10_05800, asnB (FOH10_08060).
  ITP <=> IMP. ITP + H2O <=> IMP + Diphosphate (R00720, EC 3.6.1.66). Catalysed by XTP/dITP diphosphohydrolase: rdgB; nucleoside triphosphate diphosphatase: FOH10_01870.
  ITP <=> IDP. ATP + IDP <=> ADP + ITP (R00722, EC 2.7.4.6). Catalysed by nucleoside-diphosphate kinase: FOH10_22865.
  Ethanol <=> Acetaldehyde. Ethanol + NADP+ <=> Acetaldehyde + NADPH + H+ (R00746, EC 1.1.1.2). Catalysed by alcohol dehydrogenase (NADP+): FOH10_34060.
  Ethanol <=> Acetaldehyde. Ethanol + NAD+ <=> Acetaldehyde + NADH + H+ (R00754, EC 1.1.1.1). Catalysed by alcohol dehydrogenase, propanol-preferring: FOH10_02190, FOH10_11335.
  D-Sorbitol <=> D-Fructose. D-Sorbitol + NAD+ <=> D-Fructose + NADH + H+ (R00875, EC 1.1.1.14). Catalysed by L-iditol 2-dehydrogenase: FOH10_13600.
  Dolichyl phosphate D-mannose <=> GDP-mannose + Dolichyl phosphate. GDP-mannose + Dolichyl phosphate <=> GDP + Dolichyl phosphate D-mannose (R01009, EC 2.4.1.83). Catalysed by dolichol-phosphate mannosyltransferase: FOH10_27940.
  D-Ribose <=> D-Ribose 5-phosphate. ATP + D-Ribose <=> ADP + D-Ribose 5-phosphate (R01051, EC 2.7.1.15). Catalysed by ribokinase: FOH10_05585, FOH10_13075.
  Butanal <=> Butanoyl-CoA. Butanal + CoA + NAD+ <=> Butanoyl-CoA + NADH + H+ (R01172, EC 1.2.1.10). Catalysed by acetaldehyde dehydrogenase: FOH10_28775.
  O-Acetyl-L-homoserine <=> L-Homocysteine. O-Acetyl-L-homoserine + Hydrogen sulfide <=> L-Homocysteine + Acetate (R01287, EC 2.5.1.49). Catalysed by O-acetylhomoserine (thiol)-lyase: FOH10_26005.
  Cob(I)alamin <=> Cobamide coenzyme. ATP + Cob(I)alamin <=> Triphosphate + Cobamide coenzyme (R01492, EC 2.5.1.17). Catalysed by cob(I)alamin adenosyltransferase: FOH10_24940; cob(I)alamin adenosyltransferase: cobO.
  Deoxycytidine <=> dCMP. dCMP + H2O <=> Deoxycytidine + Orthophosphate (R01664, EC 3.1.3.5). Catalysed by 5'-nucleotidase: FOH10_33400.
  Pyridoxal <=> Pyridoxine. Pyridoxine + NADP+ <=> Pyridoxal + NADPH + H+ (R01708, EC 1.1.1.65). Catalysed by pyridoxine 4-dehydrogenase: FOH10_17325.
  Pyridoxal <=> Pyridoxamine. Pyridoxamine + H2O + Oxygen <=> Pyridoxal + Ammonia + Hydrogen peroxide (R01710, EC 1.4.3.5). Catalysed by pyridoxamine 5'-phosphate oxidase: pdxH.
  Pyridoxal <=> Pyridoxine. Pyridoxine + Oxygen <=> Pyridoxal + Hydrogen peroxide (R01711, EC 1.4.3.5). Catalysed by pyridoxamine 5'-phosphate oxidase: pdxH.
  O-Acetyl-L-homoserine <=> L-Homoserine. Acetyl-CoA + L-Homoserine <=> CoA + O-Acetyl-L-homoserine (R01776, EC 2.3.1.31). Catalysed by homoserine O-acetyltransferase/O-succinyltransferase: FOH10_26010; homoserine O-succinyltransferase/O-acetyltransferase: FOH10_07490.
  O-Acetyl-L-homoserine <=> L-Homocysteine. O-Acetyl-L-homoserine + Thiosulfate + Thioredoxin + H+ <=> L-Homocysteine + Sulfite + Thioredoxin disulfide + Acetate (R02026). Catalysed by cystathionine gamma-synthase: FOH10_02330; O-acetylhomoserine (thiol)-lyase: FOH10_26005.
  Imidazole-4-acetaldehyde <=> Imidazole-4-acetate. Imidazole-4-acetaldehyde + NAD+ + H2O <=> Imidazole-4-acetate + NADH + H+ (R04065, EC 1.2.1.3). Catalysed by aldehyde dehydrogenase (NAD+): FOH10_29825, FOH10_32775.
  N-Methylhistamine <=> Methylimidazole acetaldehyde. N-Methylhistamine + H2O + Oxygen <=> Methylimidazole acetaldehyde + Ammonia + Hydrogen peroxide (R04674, EC 1.4.3.4). Catalysed by monoamine oxidase: FOH10_13415, FOH10_20470.
  Mannitol <=> D-Mannitol 1-phosphate. D-Mannitol 1-phosphate + H2O <=> Mannitol + Orthophosphate (R02167, EC 3.1.3.22). Catalysed by mannitol-1-/sugar-/sorbitol-6-phosphatase: FOH10_25260.
  Nicotinamide-beta-riboside <=> Nicotinamide. Nicotinamide-beta-riboside + Orthophosphate <=> Nicotinamide + alpha-D-Ribose 1-phosphate (R02294, EC 2.4.2.1). Catalysed by purine-nucleoside phosphorylase: FOH10_25750.
  Nicotinamide-beta-riboside <=> Nicotinamide D-ribonucleotide. Nicotinamide D-ribonucleotide + H2O <=> Nicotinamide-beta-riboside + Orthophosphate (R02323, EC 3.1.3.5). Catalysed by 5'-nucleotidase: FOH10_33400.
  Nicotinamide D-ribonucleotide <=> NAD+. NAD+ + H2O <=> AMP + Nicotinamide D-ribonucleotide (R00103, EC 3.6.1.22, 3.6.1.9). Catalysed by NAD+ diphosphatase: nudC; nucleoside triphosphate diphosphatase: FOH10_01870.
  Nicotinamide D-ribonucleotide <=> NAD+. ATP + Nicotinamide D-ribonucleotide <=> Diphosphate + NAD+ (R00137, EC 2.7.7.18). Catalysed by nicotinate-nucleotide adenylyltransferase: FOH10_22460.
  Nicotinamide D-ribonucleotide <=> Nicotinate D-ribonucleotide. Nicotinamide D-ribonucleotide + H2O <=> Nicotinate D-ribonucleotide + Ammonia (R02322, EC 3.5.1.42). Catalysed by nicotinamide-nucleotide amidase: FOH10_05810, FOH10_20040.
  Deoxycytidine <=> Deoxyuridine. Deoxycytidine + H2O <=> Deoxyuridine + Ammonia (R02485, EC 3.5.4.5). Catalysed by cytidine deaminase: FOH10_25810.
  Deoxyuridine <=> dUMP. dUMP + H2O <=> Deoxyuridine + Orthophosphate (R02102, EC 3.1.3.5). Catalysed by 5'-nucleotidase: FOH10_33400.
  Deoxyuridine <=> Uracil. Deoxyuridine + Orthophosphate <=> Uracil + 2-Deoxy-D-ribose 1-phosphate (R02484, EC 2.4.2.4, 2.4.2.1). Catalysed by thymidine phosphorylase: FOH10_25805; purine-nucleoside phosphorylase: FOH10_25750.
  (R)-S-Lactoylglutathione <=> Methylglyoxal. (R)-S-Lactoylglutathione <=> Glutathione + Methylglyoxal (R02530, EC 4.4.1.5). Catalysed by lactoylglutathione lyase: FOH10_19975.
  Mannitol <=> D-Mannitol 1-phosphate. Protein N(pi)-phospho-L-histidine + Mannitol <=> Protein histidine + D-Mannitol 1-phosphate (R02704, EC 2.7.1.197). Catalysed by mannitol PTS system EIICBA or EIICB component: FOH10_13595.
  beta-D-Fructose 6-phosphate <=> alpha-D-Glucose 6-phosphate. alpha-D-Glucose 6-phosphate <=> beta-D-Fructose 6-phosphate (R02740, EC 5.3.1.9). Catalysed by glucose-6-phosphate isomerase: FOH10_01080.
  2-Deoxy-D-ribose 5-phosphate <=> D-Glyceraldehyde 3-phosphate. 2-Deoxy-D-ribose 5-phosphate <=> D-Glyceraldehyde 3-phosphate + Acetaldehyde (R01066, EC 4.1.2.4). Catalysed by deoxyribose-phosphate aldolase: FOH10_34150.
  2-Deoxy-D-ribose 5-phosphate <=> Deoxyribose. 2-Deoxy-D-ribose 5-phosphate + ADP <=> Deoxyribose + ATP (R02750, EC 2.7.1.15). Catalysed by ribokinase: FOH10_05585, FOH10_13075.
  3-Oxoacyl-[acyl-carrier protein] <=> (3R)-3-Hydroxyacyl-[acyl-carrier protein]. (3R)-3-Hydroxyacyl-[acyl-carrier protein] + NADP+ <=> 3-Oxoacyl-[acyl-carrier protein] + NADPH + H+ (R02767, EC 1.1.1.100). Catalysed by 3-oxoacyl-[acyl-carrier protein] reductase: FOH10_01715, FOH10_08185, FOH10_11100, FOH10_15660, FOH10_18340, FOH10_27460, FOH10_28615, FOH10_32855.
  UDP-N-acetylmuramoyl-L-alanine <=> UDP-N-acetylmuramoyl-L-alanyl-D-glutamate. ATP + UDP-N-acetylmuramoyl-L-alanine + D-Glutamate <=> ADP + Orthophosphate + UDP-N-acetylmuramoyl-L-alanyl-D-glutamate (R02783, EC 6.3.2.9). Catalysed by UDP-N-acetylmuramoylalanine--D-glutamate ligase: FOH10_08430.
  UDP-N-acetylmuramoyl-L-alanyl-gamma-D-glutamyl-L-lysine <=> UDPMurNAc(oyl-L-Ala-D-gamma-Glu-L-Lys-D-Ala-D-Ala). ATP + UDP-N-acetylmuramoyl-L-alanyl-gamma-D-glutamyl-L-lysine + D-Alanyl-D-alanine <=> ADP + Orthophosphate + UDPMurNAc(oyl-L-Ala-D-gamma-Glu-L-Lys-D-Ala-D-Ala) (R04573, EC 6.3.2.10). Catalysed by UDP-N-acetylmuramoyl-tripeptide--D-alanyl-D-alanine ligase: FOH10_08420.
  UDPMurNAc(oyl-L-Ala-D-gamma-Glu-L-Lys-D-Ala-D-Ala) <=> MurAc(oyl-L-Ala-D-gamma-Glu-L-Lys-D-Ala-D-Ala)-diphospho-undecaprenol. UDPMurNAc(oyl-L-Ala-D-gamma-Glu-L-Lys-D-Ala-D-Ala) + di-trans,poly-cis-Undecaprenyl phosphate <=> UMP + MurAc(oyl-L-Ala-D-gamma-Glu-L-Lys-D-Ala-D-Ala)-diphospho-undecaprenol (R05629, EC 2.7.8.13). Catalysed by phospho-N-acetylmuramoyl-pentapeptide-transferase: FOH10_08425, FOH10_16710.
  MurAc(oyl-L-Ala-D-gamma-Glu-L-Lys-D-Ala-D-Ala)-diphospho-undecaprenol <=> Undecaprenyl-diphospho-N-acetylmuramoyl-(N-acetylglucosamine)-L-alanyl-gamma-D-glutamyl-L-lysyl-D-alanyl-D-alanine. MurAc(oyl-L-Ala-D-gamma-Glu-L-Lys-D-Ala-D-Ala)-diphospho-undecaprenol + UDP-N-acetyl-alpha-D-glucosamine <=> Undecaprenyl-diphospho-N-acetylmuramoyl-(N-acetylglucosamine)-L-alanyl-gamma-D-glutamyl-L-lysyl-D-alanyl-D-alanine + UDP (R05662, EC 2.4.1.227). Catalysed by UDP-N-acetylglucosamine--N-acetylmuramyl-(pentapeptide) pyrophosphoryl-undecaprenol N-acetylglucosamine transferase: murG.
  Undecaprenyl-diphospho-N-acetylmuramoyl-(N-acetylglucosamine)-L-alanyl-gamma-D-glutamyl-L-lysyl-D-alanyl-D-alanine <=> Undecaprenyl-diphospho-N-acetylmuramoyl-(N-acetylglucosamine)-L-alanyl-D-isoglutaminyl-L-lysyl-D-alanyl-D-alanine. ATP + Undecaprenyl-diphospho-N-acetylmuramoyl-(N-acetylglucosamine)-L-alanyl-gamma-D-glutamyl-L-lysyl-D-alanyl-D-alanine + Ammonia <=> ADP + Orthophosphate + Undecaprenyl-diphospho-N-acetylmuramoyl-(N-acetylglucosamine)-L-alanyl-D-isoglutaminyl-L-lysyl-D-alanyl-D-alanine (R05030, EC 6.3.5.13). Catalysed by lipid II isoglutaminyl synthase (glutamine-hydrolysing): FOH10_30040; lipid II isoglutaminyl synthase (glutamine-hydrolysing): FOH10_30045.
  XTP <=> Xanthosine 5'-phosphate. XTP + H2O <=> Xanthosine 5'-phosphate + Diphosphate (R02720, EC 3.6.1.66). Catalysed by XTP/dITP diphosphohydrolase: rdgB.
  5-Hydroxyindoleacetaldehyde <=> Serotonin. Serotonin + H2O + Oxygen <=> 5-Hydroxyindoleacetaldehyde + Ammonia + Hydrogen peroxide (R02908, EC 1.4.3.4). Catalysed by monoamine oxidase: FOH10_13415, FOH10_20470.
  Pantetheine <=> Pantetheine 4'-phosphate. ATP + Pantetheine <=> ADP + Pantetheine 4'-phosphate (R02971, EC 2.7.1.33). Catalysed by type I pantothenate kinase: FOH10_02450; type III pantothenate kinase: FOH10_29165.
  UDP-N-acetylmuramoyl-L-alanine <=> UDP-N-acetylmuramate. ATP + UDP-N-acetylmuramate + L-Alanine <=> ADP + Orthophosphate + UDP-N-acetylmuramoyl-L-alanine (R03193, EC 6.3.2.8). Catalysed by UDP-N-acetylmuramate--alanine ligase: FOH10_08445.
  O-Acetyl-L-homoserine <=> L-Cystathionine. O-Acetyl-L-homoserine + L-Cysteine <=> L-Cystathionine + Acetate (R03217, EC 2.5.1.48). Catalysed by cystathionine gamma-synthase: FOH10_02330.
  4-Trimethylammoniobutanal <=> 4-Trimethylammoniobutanoate. 4-Trimethylammoniobutanal + NAD+ + H2O <=> 4-Trimethylammoniobutanoate + NADH + H+ (R03283, EC 1.2.1.3). Catalysed by aldehyde dehydrogenase (NAD+): FOH10_29825, FOH10_32775.
  2-Carboxy-2,5-dihydro-5-oxofuran-2-acetate <=> 2-Oxo-2,3-dihydrofuran-5-acetate. 2-Carboxy-2,5-dihydro-5-oxofuran-2-acetate <=> 2-Oxo-2,3-dihydrofuran-5-acetate + CO2 (R03470, EC 4.1.1.44). Catalysed by 4-carboxymuconolactone decarboxylase: FOH10_04545, FOH10_13700, FOH10_17320, FOH10_29840.
  Cyanate <=> Carbamate. Cyanate + H+ + HCO3- <=> CO2 + Carbamate (R03546, EC 4.2.1.104). Catalysed by cyanate lyase: cynS (FOH10_08865).
  Carbamate <=> Carbamoyl phosphate. ATP + Carbamate <=> ADP + Carbamoyl phosphate (R01395, EC 6.3.5.5). Catalysed by carbamoyl-phosphate synthase large subunit: carB; carbamoyl-phosphate synthase small subunit: carA.
  D-Allose 6-phosphate <=> D-Allulose 6-phosphate (R09030, EC 5.3.1.6). Catalysed by ribose 5-phosphate isomerase B: FOH10_19270, FOH10_23070.
  L-Selenocysteine <=> L-Alanine + Hydrogen selenide. L-Selenocysteine + Reduced acceptor <=> Hydrogen selenide + L-Alanine + Acceptor (R03599, EC 4.4.1.16). Catalysed by cysteine desulfurase / selenocysteine lyase: FOH10_05275, FOH10_14215, FOH10_16280.
  Aminoacetone <=> Methylglyoxal. Aminoacetone + H2O + Oxygen <=> Methylglyoxal + Ammonia + Hydrogen peroxide (R02529, EC 1.4.3.4). Catalysed by monoamine oxidase: FOH10_13415, FOH10_20470.
  Phylloquinone <=> Phylloquinol. Phylloquinone + NADH + H+ <=> Phylloquinol + NAD+ (R03816, EC 1.6.5.2). Catalysed by NAD(P)H dehydrogenase (quinone): FOH10_13675; NAD(P)H dehydrogenase (quinone): FOH10_01775; NAD(P)H dehydrogenase (quinone): FOH10_10695, FOH10_16475, FOH10_33885.
  Glutaminyl-tRNA <=> L-Glutamyl-tRNA(Gln). Glutaminyl-tRNA + L-Glutamate + Orthophosphate + ADP <=> L-Glutamyl-tRNA(Gln) + L-Glutamine + ATP + H2O (R03905, EC 6.3.5.7). Catalysed by aspartyl-tRNA(Asn)/glutamyl-tRNA(Gln) amidotransferase subunit A: FOH10_12905, gatA (FOH10_21990); aspartyl-tRNA(Asn)/glutamyl-tRNA(Gln) amidotransferase subunit B: gatB (FOH10_21900); aspartyl-tRNA(Asn)/glutamyl-tRNA(Gln) amidotransferase subunit C: gatC (FOH10_21995).
  3-Hydroxyisovaleryl-CoA <=> 3-Methylcrotonyl-CoA. 3-Hydroxyisovaleryl-CoA <=> 3-Methylcrotonyl-CoA + H2O (R04137, EC 4.2.1.17). Catalysed by enoyl-CoA hydratase: FOH10_18580, FOH10_22185, FOH10_25165; 3-hydroxyacyl-CoA dehydrogenase / enoyl-CoA hydratase / 3-hydroxybutyryl-CoA epimerase: FOH10_30155.
  (2S,3S)-3-Hydroxy-2-methylbutanoyl-CoA <=> 2-Methylacetoacetyl-CoA. (2S,3S)-3-Hydroxy-2-methylbutanoyl-CoA + NAD+ <=> 2-Methylacetoacetyl-CoA + NADH + H+ (R04203, EC 1.1.1.35). Catalysed by 3-hydroxyacyl-CoA dehydrogenase / enoyl-CoA hydratase / 3-hydroxybutyryl-CoA epimerase: FOH10_30155.
  (2S,3S)-3-Hydroxy-2-methylbutanoyl-CoA <=> 2-Methylbut-2-enoyl-CoA. (2S,3S)-3-Hydroxy-2-methylbutanoyl-CoA <=> 2-Methylbut-2-enoyl-CoA + H2O (R04204, EC 4.2.1.17). Catalysed by enoyl-CoA hydratase: FOH10_18580, FOH10_22185, FOH10_25165; 3-hydroxyacyl-CoA dehydrogenase / enoyl-CoA hydratase / 3-hydroxybutyryl-CoA epimerase: FOH10_30155.
  2-Methylbut-2-enoyl-CoA <=> (S)-2-Methylbutanoyl-CoA. (S)-2-Methylbutanoyl-CoA + Acceptor <=> 2-Methylbut-2-enoyl-CoA + Reduced acceptor (R03172, EC 1.3.8.5, 1.3.8.7). Catalysed by acyl-CoA dehydrogenase: FOH10_04875, FOH10_06795, FOH10_11005, FOH10_11645, FOH10_14345, FOH10_20495, FOH10_29035, FOH10_33500, FOH10_33605; short-chain 2-methylacyl-CoA dehydrogenase: FOH10_00750.
  3-(3-Hydroxyphenyl)propanoic acid <=> 3-(2,3-Dihydroxyphenyl)propanoate. 3-(3-Hydroxyphenyl)propanoic acid + Oxygen + NADH + H+ <=> 3-(2,3-Dihydroxyphenyl)propanoate + H2O + NAD+ (R06786, EC 1.14.13.127). Catalysed by 3-(3-hydroxy-phenyl)propionate hydroxylase: FOH10_19125.
  Phenylpropanoate <=> cis-3-(Carboxy-ethyl)-3,5-cyclo-hexadiene-1,2-diol. Phenylpropanoate + Oxygen + NADH + H+ <=> cis-3-(Carboxy-ethyl)-3,5-cyclo-hexadiene-1,2-diol + NAD+ (R06782, EC 1.14.12.19). Catalysed by 3-phenylpropionate/trans-cinnamate dioxygenase ferredoxin reductase component: FOH10_11265, FOH10_23085.
  5-Hydroxyindoleacetaldehyde <=> 5-Hydroxyindoleacetate. 5-Hydroxyindoleacetaldehyde + NAD+ + H2O <=> 5-Hydroxyindoleacetate + H+ + NADH (R04903, EC 1.2.1.3). Catalysed by aldehyde dehydrogenase (NAD+): FOH10_29825, FOH10_32775.
  5-Hydroxykynurenamine <=> 4,6-Dihydroxyquinoline. 5-Hydroxykynurenamine + H2O + Oxygen <=> 4,6-Dihydroxyquinoline + Ammonia + Hydrogen peroxide + H2O (R04908, EC 1.4.3.4). Catalysed by monoamine oxidase: FOH10_13415, FOH10_20470.
  L-Selenocysteine <=> L-Selenocystathionine. O-Phosphorylhomoserine + L-Selenocysteine <=> L-Selenocystathionine + Orthophosphate (R04944, EC 2.5.1.48). Catalysed by cystathionine gamma-synthase: FOH10_02330.
  Selenohomocysteine <=> L-Selenomethionine. Selenohomocysteine + 5-Methyltetrahydropteroyltri-L-glutamate <=> L-Selenomethionine + Tetrahydropteroyltri-L-glutamate (R09365, EC 2.1.1.13, 2.1.1.14). Catalysed by 5-methyltetrahydrofolate--homocysteine methyltransferase: metH; 5-methyltetrahydropteroyltriglutamate--homocysteine methyltransferase: metE.
  L-Selenomethionine <=> Selenomethionyl-tRNA(Met). ATP + L-Selenomethionine + tRNA(Met) <=> AMP + Diphosphate + Selenomethionyl-tRNA(Met) (R04773, EC 6.1.1.10). Catalysed by methionyl-tRNA synthetase: FOH10_01660.
  L-Selenocysteine <=> L-Selenocystathionine. O-Succinyl-L-homoserine + L-Selenocysteine <=> L-Selenocystathionine + Succinate (R04946, EC 2.5.1.48). Catalysed by cystathionine gamma-synthase: FOH10_02330.
  trans-3-Chloroacrylic acid <=> trans-3-Chloroallyl aldehyde. trans-3-Chloroallyl aldehyde + H2O <=> trans-3-Chloroacrylic acid + 2 H+ (R05237, EC 1.2.1.3). Catalysed by aldehyde dehydrogenase (NAD+): FOH10_29825, FOH10_32775.
  trans-3-Chloroallyl aldehyde <=> trans-3-Chloro-2-propene-1-ol. trans-3-Chloro-2-propene-1-ol + NAD+ <=> trans-3-Chloroallyl aldehyde + NADH + H+ (R05233, EC 1.1.1.1). Catalysed by alcohol dehydrogenase, propanol-preferring: FOH10_02190, FOH10_11335.
  trans-3-Chloro-2-propene-1-ol <=> trans-1,3-Dichloropropene. trans-1,3-Dichloropropene + H2O <=> trans-3-Chloro-2-propene-1-ol + Hydrochloric acid (R05367, EC 3.8.1.5). Catalysed by haloalkane dehalogenase: FOH10_20845, FOH10_32195.
  cis-3-Chloroacrylic acid <=> cis-3-Chloroallyl aldehyde. cis-3-Chloroallyl aldehyde + H2O <=> cis-3-Chloroacrylic acid + 2 H+ (R05238, EC 1.2.1.3). Catalysed by aldehyde dehydrogenase (NAD+): FOH10_29825, FOH10_32775.
  cis-3-Chloroallyl aldehyde <=> cis-3-Chloro-2-propene-1-ol. cis-3-Chloro-2-propene-1-ol + NAD+ <=> cis-3-Chloroallyl aldehyde + NADH + H+ (R05234, EC 1.1.1.1). Catalysed by alcohol dehydrogenase, propanol-preferring: FOH10_02190, FOH10_11335.
  cis-3-Chloro-2-propene-1-ol <=> cis-1,3-Dichloropropene. cis-1,3-Dichloropropene + H2O <=> cis-3-Chloro-2-propene-1-ol + Hydrochloric acid (R05368, EC 3.8.1.5). Catalysed by haloalkane dehalogenase: FOH10_20845, FOH10_32195.
  Chloroacetic acid <=> Chloroacetaldehyde. Chloroacetaldehyde + NAD+ + H2O <=> Chloroacetic acid + NADH + H+ (R05286, EC 1.2.1.3). Catalysed by aldehyde dehydrogenase (NAD+): FOH10_29825, FOH10_32775.
  2-Chloroethanol <=> 1,2-Dichloroethane. 1,2-Dichloroethane + H2O <=> 2-Chloroethanol + Hydrochloric acid (R05284, EC 3.8.1.5). Catalysed by haloalkane dehalogenase: FOH10_20845, FOH10_32195.
  Chloroacetic acid <=> Glycolate. Chloroacetic acid + H2O <=> Glycolate + Hydrochloric acid (R05287, EC 3.8.1.3). Catalysed by haloacetate dehalogenase: FOH10_10845.
  cis-2-Chloro-4-carboxymethylenebut-2-en-1,4-olide <=> 2-Chloromaleylacetate. cis-2-Chloro-4-carboxymethylenebut-2-en-1,4-olide + H2O <=> 2-Chloromaleylacetate (R05511, EC 3.1.1.45). Catalysed by carboxymethylenebutenolidase: FOH10_14140, FOH10_30490.
  Biuret <=> Urea-1-carboxylate. Biuret + H2O <=> Urea-1-carboxylate + Ammonia (R05563, EC 3.5.1.84). Catalysed by biuret amidohydrolase: FOH10_27570.
  Cobalt-precorrin 3 <=> Cobalt-precorrin 4. Cobalt-precorrin 3 + S-Adenosyl-L-methionine <=> Cobalt-precorrin 4 + S-Adenosyl-L-homocysteine (R05809, EC 2.1.1.131). Catalysed by precorrin-2 C20-methyltransferase / precorrin-3B C17-methyltransferase: FOH10_12525.
  (R,R)-Tartaric acid <=> 2-Hydroxy-3-oxosuccinate. (R,R)-Tartaric acid + NAD+ <=> 2-Hydroxy-3-oxosuccinate + NADH + H+ (R06180, EC 1.1.1.93). Catalysed by tartrate dehydrogenase/decarboxylase / D-malate dehydrogenase: FOH10_10410, FOH10_12870.
  4-Fluoromuconolactone <=> 2-Maleylacetate. 4-Fluoromuconolactone + H2O <=> 2-Maleylacetate + Hydrofluoric acid (R08121, EC 3.1.1.45). Catalysed by carboxymethylenebutenolidase: FOH10_14140, FOH10_30490.
  1D-chiro-Inositol <=> 1-Keto-D-chiro-inositol. 1D-chiro-Inositol + NAD+ <=> 1-Keto-D-chiro-inositol + NADH + H+ (R09951, EC 1.1.1.369). Catalysed by myo-inositol 2-dehydrogenase / D-chiro-inositol 1-dehydrogenase: FOH10_19405.
  Linamarin <=> Acetone cyanohydrin. Linamarin + H2O <=> Acetone cyanohydrin + beta-D-Glucose (R10040, EC 3.2.1.21). Catalysed by beta-glucosidase: FOH10_09905; beta-glucosidase: FOH10_14025, FOH10_14030.
  (S)-2-Aminobutanoate <=> 2-Oxobutanoate. (S)-2-Aminobutanoate + 2-Oxoglutarate <=> 2-Oxobutanoate + L-Glutamate (R10991, EC 2.6.1.42). Catalysed by branched-chain amino acid aminotransferase: FOH10_07470.
  (S)-2-Aminobutanoate <=> gamma-L-Glutamyl-L-2-aminobutyrate. ATP + L-Glutamate + (S)-2-Aminobutanoate <=> ADP + Orthophosphate + gamma-L-Glutamyl-L-2-aminobutyrate (R10993, EC 6.3.2.2). Catalysed by glutamate---cysteine ligase: egtA.
  Triacylated phosphatidyl-myo-inositol tetramannoside <=> Triacylated phosphatidyl-myo-inositol pentamannoside. beta-D-Mannosylphosphodecaprenol + Triacylated phosphatidyl-myo-inositol tetramannoside <=> Decaprenol phosphate + Triacylated phosphatidyl-myo-inositol pentamannoside (R11997, EC 2.4.1.-). Catalysed by alpha-1,2-mannosyltransferase: FOH10_02800.
  Bilirubin <=> Biliverdin. Bilirubin + Oxidised coenzyme F420-(gamma-Glu)n <=> Biliverdin + Reduced coenzyme F420-(gamma-Glu)n (R12481, EC 1.3.98.-). Catalysed by F420H(2)-dependent biliverdin reductase: FOH10_12485.
  Daidzin <=> Daidzein. Daidzin + H2O <=> Daidzein + beta-D-Glucose (R13051, EC 3.2.1.21). Catalysed by beta-glucosidase: FOH10_09905; beta-glucosidase: FOH10_14025, FOH10_14030.
  Acyl-[acyl-carrier protein] + Malonyl-[acyl-carrier protein] <=> 3-Oxoacyl-[acyl-carrier protein] + CO2 + Acyl-carrier protein (R02768, EC 2.3.1.179). Catalysed by 3-oxoacyl-[acyl-carrier-protein] synthase II: FOH10_09330.
  1,3,4,6-Tetrachloro-1,4-cyclohexadiene + H2O <=> 2,4,5-Trichloro-2,5-cyclohexadiene-1-ol + Hydrochloric acid (R05369, EC 3.8.1.5). Catalysed by haloalkane dehalogenase: FOH10_20845, FOH10_32195.
  2,4,5-Trichloro-2,5-cyclohexadiene-1-ol + H2O <=> 2,5-Dichloro-2,5-cyclohexadiene-1,4-diol + Hydrochloric acid (R05370, EC 3.8.1.5). Catalysed by haloalkane dehalogenase: FOH10_20845, FOH10_32195.

Other genes on the map:
  FOH10_03995: nuclear transport factor 2 family protein [K01822; EC 5.3.3.1]
  FOH10_22975: steroid delta-isomerase [K01822; EC 5.3.3.1]
  FOH10_28495: nuclear transport factor 2 family protein [K01822; EC 5.3.3.1]
  atpB (FOH10_24995): F0F1 ATP synthase subunit A [K02108]
  FOH10_24985: F0F1 ATP synthase subunit B [K02109]
  FOH10_24990: ATP synthase F0 subunit C [K02110]
  FOH10_24975: F0F1 ATP synthase subunit alpha [K02111; EC 7.1.2.2, 7.2.2.1]
  atpD (FOH10_24965): F0F1 ATP synthase subunit beta [K02112; EC 7.1.2.2, 7.2.2.1]
  FOH10_24980: F0F1 ATP synthase subunit delta [K02113]
  FOH10_24960: F0F1 ATP synthase subunit epsilon [K02114]
  FOH10_24970: F0F1 ATP synthase subunit gamma [K02115]
  ctaD (FOH10_12655): cytochrome c oxidase subunit I [K02274; EC 7.1.1.9]
  ctaD (FOH10_19705): cytochrome c oxidase subunit I [K02274; EC 7.1.1.9]
  ctaD (FOH10_22230): cytochrome c oxidase subunit I [K02274; EC 7.1.1.9]
  ctaD (FOH10_27480): cytochrome c oxidase subunit I [K02274; EC 7.1.1.9]
  ctaD (FOH10_32990): cytochrome c oxidase subunit I [K02274; EC 7.1.1.9]
  FOH10_08065: cytochrome c oxidase subunit II [K02275; EC 7.1.1.9]
  FOH10_08220: heme-copper oxidase subunit III [K02276; EC 7.1.1.9]
  nagB (FOH10_16715): glucosamine-6-phosphate deaminase [K02564; EC 3.5.99.6]
  FOH10_08410: penicillin-binding protein 2 [K03587; EC 3.4.16.4]
  FOH10_02380: oxidoreductase [K03885; EC 1.6.5.9]
  FOH10_05555: FAD-dependent oxidoreductase [K03885; EC 1.6.5.9]
  FOH10_11855: NAD(P)/FAD-dependent oxidoreductase [K03885; EC 1.6.5.9]
  FOH10_12200: NAD(P)/FAD-dependent oxidoreductase [K03885; EC 1.6.5.9]
  FOH10_13815: FAD-dependent oxidoreductase [K03885; EC 1.6.5.9]
  FOH10_22095: NAD(P)/FAD-dependent oxidoreductase [K03885; EC 1.6.5.9]
  FOH10_32465: oxidoreductase [K03885; EC 1.6.5.9]
  FOH10_33740: oxidoreductase [K03885; EC 1.6.5.9]
  FOH10_08215: c-type cytochrome [K03889; EC 7.1.1.8]
  FOH10_08210: ubiquinol-cytochrome c reductase iron-sulfur subunit [K03890; EC 7.1.1.8]
  FOH10_08205: cytochrome bc complex cytochrome b subunit [K03891; EC 7.1.1.8]
  FOH10_30305: cytochrome bc complex cytochrome b subunit [K03891; EC 7.1.1.8]
  FOH10_32455: cytochrome bc complex cytochrome b subunit [K03891; EC 7.1.1.8]
  FOH10_31350: penicillin-binding protein 2 [K05364]
  FOH10_25870: D-alanyl-D-alanine carboxypeptidase [K07258; EC 3.4.16.4]
  dacB (FOH10_29305): D-alanyl-D-alanine carboxypeptidase/D-alanyl-D-alanine-endopeptidase [K07259; EC 3.4.16.4, 3.4.21.-]
  FOH10_12130: M15 family metallopeptidase [K07260; EC 3.4.17.14]
  FOH10_18610: M15 family metallopeptidase [K07260; EC 3.4.17.14]
  FOH10_30715: hypothetical protein [K13686; EC 2.4.2.46]
  FOH10_07615: hypothetical protein [K13687; EC 2.4.2.-]
  FOH10_30830: hypothetical protein [K13687; EC 2.4.2.-]
  FOH10_03700: fatty acid desaturase [K22769; EC 1.14.19.-]
  FOH10_03705: fatty acid desaturase [K22769; EC 1.14.19.-]
  FOH10_23700: acyl-CoA desaturase [K22769; EC 1.14.19.-]
  FOH10_03710: ferredoxin reductase [K22770]
  FOH10_23705: ferredoxin reductase [K22770]
  FOH10_08070: cytochrome c oxidase subunit 4 [K27109; EC 7.1.1.9]

Modules complete in this genome:
  Valine/isoleucine biosynthesis, pyruvate => valine / 2-oxobutanoate => isoleucine (M00019)
  Serine biosynthesis, glycerate-3P => serine (M00020)
  GABA (gamma-Aminobutyrate) shunt (M00027)
  Tetrahydrofolate biosynthesis, GTP => THF (M00126)
  C10-C20 isoprenoid biosynthesis, bacteria (M00364)
  C10-C20 isoprenoid biosynthesis, archaea (M00365)
  Histidine biosynthesis, PRPP => histidine (M00026)
  Ornithine biosynthesis, glutamate => ornithine (M00028)
  Methionine degradation (M00035)
  De novo purine biosynthesis, PRPP + glutamine => IMP (M00048)
  Adenine ribonucleotide biosynthesis, IMP => ADP,ATP (M00049)
  Guanine ribonucleotide biosynthesis, IMP => GDP,GTP (M00050)
  Pyrimidine ribonucleotide biosynthesis, UMP => UDP/UTP,CDP/CTP (M00052)
  Polyamine biosynthesis, arginine => ornithine => putrescine (M00134)
  Ectoine biosynthesis, aspartate => ectoine (M00033)
  Deoxyribonucleotide biosynthesis, ADP/GDP/CDP/UDP => dATP/dGTP/dCTP/dUTP (M00053)
  beta-Oxidation, acyl-CoA synthesis (M00086)
  GABA biosynthesis, eukaryotes, putrescine => GABA (M00135)
  Succinate dehydrogenase, prokaryotes (M00149)
  Citrate cycle, first carbon oxidation, oxaloacetate => 2-oxoglutarate (M00010)
  Citrate cycle, second carbon oxidation, 2-oxoglutarate => oxaloacetate (M00011)
  Glyoxylate cycle (M00012)
  Glycolysis, core module involving three-carbon compounds (M00002)
  Gluconeogenesis, oxaloacetate => fructose-6P (M00003)
  Pentose phosphate pathway (Pentose phosphate cycle) (M00004)
  PRPP biosynthesis, ribose-5P => PRPP (M00005)
  Pentose phosphate pathway, oxidative phase, glucose-6P => ribulose-5P (M00006)
  Glycolysis (Embden-Meyerhof pathway), glucose => pyruvate (M00001)
  Pantothenate biosynthesis, valine/L-aspartate => pantothenate (M00119)
  Pentose phosphate pathway, non-oxidative phase, fructose-6P => ribose-5P (M00007)
  Citrate cycle (TCA cycle, Krebs cycle) (M00009)
  Proline biosynthesis, glutamate => proline (M00015)
  Lysine biosynthesis, succinyl-DAP pathway, aspartate => lysine (M00016)
  Threonine biosynthesis, aspartate => homoserine => threonine (M00018)
  Coenzyme A biosynthesis, pantothenate => CoA (M00120)
  Biotin biosynthesis, pimeloyl-ACP/CoA => biotin (M00123)
  C5 isoprenoid biosynthesis, non-mevalonate pathway (M00096)
  Lycopene biosynthesis, geranylgeranyl-PP => lycopene (M00097)
  Acylglycerol degradation (M00098)
  Propanoyl-CoA metabolism, propanoyl-CoA => succinyl-CoA (M00741)
  Assimilatory sulfate reduction, sulfate => H2S (M00176)
  Purine degradation, xanthine => urea (M00546)
  Cytochrome bc1 complex respiratory unit (M00151)
  Cytochrome c oxidase, prokaryotes (M00155)
  UDP-Glc biosynthesis, Glc => UDP-Glc (M00549)
  Betaine biosynthesis, choline => betaine (M00555)
  Glycine cleavage system (M00621)
  Dissimilatory nitrate reduction, nitrate => ammonia (M00530)
  Isoleucine biosynthesis, threonine => 2-oxobutanoate => isoleucine (M00570)
  F-type ATPase, prokaryotes and chloroplasts (M00157)
  Phosphate acetyltransferase-acetate kinase pathway, acetyl-CoA => acetate (M00579)
  Leucine biosynthesis, 2-oxoisovalerate => 2-oxoisocaproate (M00432)
  Fatty acid biosynthesis, initiation (M00082)
  Fatty acid biosynthesis, elongation (M00083)
  CAM (Crassulacean acid metabolism), dark (M00168)
  Pyruvate oxidation, pyruvate => acetyl-CoA (M00307)
  beta-Oxidation (M00087)
  Phosphatidylethanolamine (PE) biosynthesis, PA => PS => PE (M00093)
  Reductive pentose phosphate cycle (Calvin cycle) (M00165)
  Arginine biosynthesis, ornithine => arginine (M00844)
  Siroheme biosynthesis, glutamyl-tRNA => siroheme (M00846)
  dTDP-L-Rha biosynthesis, Glc-1P => dTDP-L-Rha (M00793)
  Glycogen biosynthesis, glucose-1P => glycogen/starch (M00854)
  Lipoic acid biosynthesis, plants and bacteria, octanoyl-ACP => dihydrolipoyl-E2/H (M00881)
  Pyrimidine deoxyribonucleotide biosynthesis, UDP => dTTP (M00938)
  Proline degradation, proline => glutamate (M00970)
  Guanine ribonucleotide degradation, GMP => Urate (M00959)
  Heme biosynthesis, bacteria, glutamyl-tRNA => coproporphyrin III => heme (M00926)
  UDP-GlcNAc biosynthesis, prokaryotes, Fru-6P => UDP-GlcNAc (M00909)
  Adenine ribonucleotide degradation, AMP => Urate (M00958)
  Pyridoxal phosphate biosynthesis, R5P + glyceraldehyde-3P + glutamine => pyridoxal-P (M00916)
  UDP-MurNAc biosynthesis, Fru-6P => UDP-MurNAc (M00995)
  Ornithine-ammonia cycle (M00978)
  Galactofuranan biosynthesis, decaprenyl phosphate + UDP-GlcNAc (+ dTDP-Rha/UDP-Galf) => GL-5 (M00888)
  Mycolic acid biosynthesis, meromycolic acid + alpha-carboxyacyl-CoA + trehalose => TMM => TDM/mAGP/GMM (M00887)
  UDP-Galf biosynthesis, UDP-Glc => UDP-Galf (M01004)
  Meromycolic acid biosynthesis, initiation and elongation FAS II (KasA) (M00885)
  Methylcitrate cycle (M00982)
  GDP-Man biosynthesis, Fru-6P => GDP-Man (M01000)

Related pathways:
  Glycolysis / Gluconeogenesis; Citrate cycle (TCA cycle); Pentose phosphate pathway; Pentose and glucuronate interconversions; Fructose and mannose metabolism; Galactose metabolism; Ascorbate and aldarate metabolism; Fatty acid biosynthesis; Fatty acid degradation; Steroid biosynthesis; Secondary bile acid biosynthesis; Ubiquinone and other terpenoid-quinone biosynthesis; Oxidative phosphorylation; Arginine biosynthesis; Purine metabolism; Pyrimidine metabolism; Alanine, aspartate and glutamate metabolism; Glycine, serine and threonine metabolism; Monobactam biosynthesis; Cysteine and methionine metabolism; Valine, leucine and isoleucine degradation; Valine, leucine and isoleucine biosynthesis; Lysine biosynthesis; Lysine degradation; Penicillin and cephalosporin biosynthesis; Arginine and proline metabolism; Carbapenem biosynthesis; Histidine metabolism; Tyrosine metabolism; Phenylalanine metabolism; Chlorocyclohexane and chlorobenzene degradation; Benzoate degradation; Fluorobenzoate degradation; Tryptophan metabolism; Phenylalanine, tyrosine and tryptophan biosynthesis; Novobiocin biosynthesis; beta-Alanine metabolism; Taurine and hypotaurine metabolism; Selenocompound metabolism; Cyanoamino acid metabolism; D-Amino acid metabolism; Glutathione metabolism; Starch and sucrose metabolism; Other types of O-glycan biosynthesis; Mannose type O-glycan biosynthesis; Amino sugar and nucleotide sugar metabolism; Streptomycin biosynthesis; Polyketide sugar unit biosynthesis; Acarbose and validamycin biosynthesis; O-Antigen nucleotide sugar biosynthesis; O-Antigen repeat unit biosynthesis; Exopolysaccharide biosynthesis; Peptidoglycan biosynthesis; Teichoic acid biosynthesis; Glycerolipid metabolism; Inositol phosphate metabolism; Glycerophospholipid metabolism; alpha-Linolenic acid metabolism; Sphingolipid metabolism; Pyruvate metabolism; Dioxin degradation; Xylene degradation; Toluene degradation; Chloroalkane and chloroalkene degradation; Naphthalene degradation; Aminobenzoate degradation; Glyoxylate and dicarboxylate metabolism; Nitrotoluene degradation; Propanoate metabolism; Styrene degradation; Butanoate metabolism; C5-Branched dibasic acid metabolism; One carbon pool by folate; Methane metabolism; Carbon fixation in photosynthetic organisms; Thiamine metabolism; Riboflavin metabolism; Vitamin B6 metabolism; Nicotinate and nicotinamide metabolism; Pantothenate and CoA biosynthesis; Biotin metabolism; Lipoic acid metabolism; Folate biosynthesis; Atrazine degradation; Porphyrin metabolism; Terpenoid backbone biosynthesis; Limonene degradation; Carotenoid biosynthesis; Pinene, camphor and geraniol degradation; Nitrogen metabolism; Sulfur metabolism; Caprolactam degradation; Degradation of flavonoids; Steroid degradation; Biosynthesis of various plant secondary metabolites; Biosynthesis of unsaturated fatty acids; Biosynthesis of siderophore group nonribosomal peptides; Biosynthesis of enediyne antibiotics
